Pathway: Microbial metabolism in diverse environments - Spongiibacter sp. IMCC21906 (part 2 of 2)
KEGG pathway spoi01120
Organism: Spongiibacter sp. IMCC21906 (Prokaryotes > Bacteria > other Gammaproteobacteria > Spongiibacter)
Genes are placed on KEGG's reference pathway by orthology. The organism may not use every step.

[Further reactions]
2-Hydroxymuconate semialdehyde <=> 3-Carboxy-2-hydroxymuconate semialdehyde. 2-Hydroxymuconate semialdehyde + CO2 <=> 3-Carboxy-2-hydroxymuconate semialdehyde (R02763, EC 4.1.1.-). Catalysed by HCOMODA/2-hydroxy-3-carboxy-muconic semialdehyde decarboxylase: IMCC21906_02713.
L-Glutamate <=> L-Glutamine. 2 L-Glutamate + NADP+ <=> L-Glutamine + 2-Oxoglutarate + NADPH + H+ (R00114, EC 1.4.1.13). Catalysed by glutamate synthase (NADPH) large chain: IMCC21906_02854; glutamate synthase (NADPH) small chain: IMCC21906_02853.
L-Glutamate <=> 2-Oxoglutarate. L-Glutamate + NAD+ + H2O <=> 2-Oxoglutarate + Ammonia + NADH + H+ (R00243, EC 1.4.1.2). Catalysed by glutamate dehydrogenase: IMCC21906_01094.
2-Oxoglutarate <=> Succinyl-CoA. 2-Oxoglutarate + CoA + NAD+ <=> Succinyl-CoA + CO2 + NADH + H+ (R08549, EC 1.2.1.105). Catalysed by 2-oxoglutarate dehydrogenase E1 component: IMCC21906_02216; dihydrolipoyl dehydrogenase: IMCC21906_02214; 2-oxoglutarate dehydrogenase E2 component (dihydrolipoamide succinyltransferase): IMCC21906_02215.
L-Glutamate <=> L-Glutamyl-tRNA(Glu). tRNA(Glu) + L-Glutamate + ATP <=> L-Glutamyl-tRNA(Glu) + Diphosphate + AMP (R05578, EC 6.1.1.17). Catalysed by glutamyl-tRNA synthetase: IMCC21906_01941.
L-Glutamyl-tRNA(Glu) <=> (S)-4-Amino-5-oxopentanoate. L-Glutamyl-tRNA(Glu) + NADPH + H+ <=> (S)-4-Amino-5-oxopentanoate + tRNA(Glu) + NADP+ (R04109, EC 1.2.1.70). Catalysed by glutamyl-tRNA reductase: IMCC21906_03154.
(S)-4-Amino-5-oxopentanoate <=> 5-Aminolevulinate. 5-Aminolevulinate <=> (S)-4-Amino-5-oxopentanoate (R02272, EC 5.4.3.8). Catalysed by glutamate-1-semialdehyde 2,1-aminomutase: IMCC21906_00877.
5-Aminolevulinate <=> Porphobilinogen. 2 5-Aminolevulinate <=> Porphobilinogen + 2 H2O (R00036, EC 4.2.1.24). Catalysed by porphobilinogen synthase: IMCC21906_00876.
Porphobilinogen <=> Hydroxymethylbilane. 4 Porphobilinogen + H2O <=> Hydroxymethylbilane + 4 Ammonia (R00084, EC 2.5.1.61). Catalysed by hydroxymethylbilane synthase: IMCC21906_00263.
Hydroxymethylbilane <=> Uroporphyrinogen III. Hydroxymethylbilane <=> Uroporphyrinogen III + H2O (R03165, EC 4.2.1.75). Catalysed by uroporphyrinogen-III synthase: IMCC21906_00262.
Uroporphyrinogen III <=> Precorrin 2. 2 S-Adenosyl-L-methionine + Uroporphyrinogen III <=> 2 S-Adenosyl-L-homocysteine + Precorrin 2 (R03194, EC 2.1.1.107). Catalysed by uroporphyrin-III C-methyltransferase / precorrin-2 dehydrogenase / sirohydrochlorin ferrochelatase: IMCC21906_02009; uroporphyrin-III C-methyltransferase: IMCC21906_00261.
Precorrin 2 <=> Sirohydrochlorin. Precorrin 2 + NAD+ <=> Sirohydrochlorin + NADH + H+ (R03947, EC 1.3.1.76). Catalysed by uroporphyrin-III C-methyltransferase / precorrin-2 dehydrogenase / sirohydrochlorin ferrochelatase: IMCC21906_02009.
Isocitrate <=> Glyoxylate. Isocitrate <=> Succinate + Glyoxylate (R00479, EC 4.1.3.1). Catalysed by isocitrate/methylisocitrate lyase: IMCC21906_00845.
3-Phospho-D-glycerate <=> 3-Phosphonooxypyruvate. 3-Phospho-D-glycerate + NAD+ <=> 3-Phosphonooxypyruvate + NADH + H+ (R01513, EC 1.1.1.95). Catalysed by D-3-phosphoglycerate dehydrogenase / 2-oxoglutarate reductase: IMCC21906_00775, IMCC21906_02136.
D-Ribose 5-phosphate <=> 5-Phospho-alpha-D-ribose 1-diphosphate. ATP + D-Ribose 5-phosphate <=> AMP + 5-Phospho-alpha-D-ribose 1-diphosphate (R01049, EC 2.7.6.1). Catalysed by ribose-phosphate pyrophosphokinase: IMCC21906_03159.
L-Lysine <=> N6-Hydroxy-L-lysine. L-Lysine + Oxygen + NADPH + H+ <=> N6-Hydroxy-L-lysine + NADP+ + H2O (R00448, EC 1.14.13.59). Catalysed by lysine N6-hydroxylase: IMCC21906_00377.
N6-Hydroxy-L-lysine <=> N6-Acetyl-N6-hydroxy-L-lysine. Acetyl-CoA + N6-Hydroxy-L-lysine <=> CoA + N6-Acetyl-N6-hydroxy-L-lysine (R03168, EC 2.3.1.102). Catalysed by acetyl CoA:N6-hydroxylysine acetyl transferase: IMCC21906_00380.
N6-Acetyl-N6-hydroxy-L-lysine <=> N2-Citryl-N6-acetyl-N6-hydroxy-L-lysine. Citrate + N6-Acetyl-N6-hydroxy-L-lysine + ATP <=> N2-Citryl-N6-acetyl-N6-hydroxy-L-lysine + AMP + Diphosphate (R10090, EC 6.3.2.38). Catalysed by N2-citryl-N6-acetyl-N6-hydroxylysine synthase: IMCC21906_00381.
N2-Citryl-N6-acetyl-N6-hydroxy-L-lysine <=> Aerobactin. N2-Citryl-N6-acetyl-N6-hydroxy-L-lysine + N6-Acetyl-N6-hydroxy-L-lysine + ATP <=> Aerobactin + AMP + Diphosphate (R10091, EC 6.3.2.39). Catalysed by aerobactin synthase: IMCC21906_00378.
L-Serine <=> O-Acetyl-L-serine. L-Serine + Acetyl-CoA <=> O-Acetyl-L-serine + CoA (R00586, EC 2.3.1.30). Catalysed by serine O-acetyltransferase: IMCC21906_02846, IMCC21906_03223.
Hydrogen sulfide + O-Acetyl-L-serine <=> Acetate + L-Cysteine. O-Acetyl-L-serine + Hydrogen sulfide <=> L-Cysteine + Acetate (R00897, EC 2.5.1.47). Catalysed by cysteine synthase: IMCC21906_01469, IMCC21906_02078.
L-Serine <=> 5,10-Methylenetetrahydromethanopterin. L-Serine + 5,6,7,8-Tetrahydromethanopterin <=> 5,10-Methylenetetrahydromethanopterin + Glycine + H2O (R09099, EC 2.1.2.1). Catalysed by glycine hydroxymethyltransferase: IMCC21906_00704.
2-Phospho-D-glycerate <=> 3-Phospho-D-glycerate (R01518, EC 5.4.2.12). Catalysed by 2,3-bisphosphoglycerate-independent phosphoglycerate mutase: IMCC21906_00824.
alpha-D-Glucose 6-phosphate <=> beta-D-Fructose 6-phosphate (R02740, EC 5.3.1.9). Catalysed by glucose-6-phosphate isomerase: IMCC21906_00952.
Toluate <=> cis-1,2-Dihydroxy-4-methylcyclohexa-3,5-diene-1-carboxylate. Toluate + Oxygen + NADPH + H+ <=> cis-1,2-Dihydroxy-4-methylcyclohexa-3,5-diene-1-carboxylate + NADP+ (R05291, EC 1.14.12.-). Catalysed by benzoate/toluate 1,2-dioxygenase subunit alpha: IMCC21906_00399; benzoate/toluate 1,2-dioxygenase subunit beta: IMCC21906_00398.
4-Hydroxybenzoate <=> Phenol. 4-Hydroxybenzoate <=> Phenol + CO2 (R01238, EC 4.1.1.61). Catalysed by flavin prenyltransferase: IMCC21906_03214.
4-Hydroxybenzoate <=> 4-Hydroxybenzoyl-CoA. 4-Hydroxybenzoyl-CoA + H2O <=> 4-Hydroxybenzoate + CoA (R01301, EC 3.1.2.23). Catalysed by 4-hydroxybenzoyl-CoA thioesterase: IMCC21906_02758.
2,3-Dihydroxybenzoate <=> 3-Carboxy-2-hydroxymuconate semialdehyde. 2,3-Dihydroxybenzoate + Oxygen <=> 3-Carboxy-2-hydroxymuconate semialdehyde (R01507, EC 1.13.11.14). Catalysed by 2,3-dihydroxy-p-cumate/2,3-dihydroxybenzoate 3,4-dioxygenase: IMCC21906_02719.
Benzoate <=> (1R,6S)-1,6-Dihydroxycyclohexa-2,4-diene-1-carboxylate. Benzoate + NADPH + H+ + Oxygen <=> (1R,6S)-1,6-Dihydroxycyclohexa-2,4-diene-1-carboxylate + NADP+ (R05622, EC 1.14.12.10). Catalysed by benzoate/toluate 1,2-dioxygenase subunit alpha: IMCC21906_00399; benzoate/toluate 1,2-dioxygenase subunit beta: IMCC21906_00398.
S-(Hydroxymethyl)glutathione <=> S-Formylglutathione. S-(Hydroxymethyl)glutathione + NAD+ <=> S-Formylglutathione + NADH + H+ (R06983, EC 1.1.1.284). Catalysed by S-(hydroxymethyl)glutathione dehydrogenase / alcohol dehydrogenase: IMCC21906_01885.
S-Formylglutathione <=> Formate. S-Formylglutathione + H2O <=> Formate + Glutathione (R00527, EC 3.1.2.12). Catalysed by S-formylglutathione hydrolase: IMCC21906_01531.
L-Aspartate 4-semialdehyde <=> (2S,4S)-4-Hydroxy-2,3,4,5-tetrahydrodipicolinate. L-Aspartate 4-semialdehyde + Pyruvate <=> (2S,4S)-4-Hydroxy-2,3,4,5-tetrahydrodipicolinate + H2O (R10147, EC 4.3.3.7). Catalysed by 4-hydroxy-tetrahydrodipicolinate synthase: IMCC21906_02670.
Ectoine <=> 5-Hydroxyectoine. Ectoine + 2-Oxoglutarate + Oxygen <=> 5-Hydroxyectoine + Succinate + CO2 (R08050, EC 1.14.11.55). Catalysed by ectoine hydroxylase: IMCC21906_00102.
3-Hydroxypimeloyl-CoA <=> 3-Oxopimeloyl-CoA. 3-Hydroxypimeloyl-CoA + NAD+ <=> 3-Oxopimeloyl-CoA + NADH + H+ (R05305, EC 1.1.1.35). Catalysed by 3-hydroxyacyl-CoA dehydrogenase / enoyl-CoA hydratase / 3-hydroxybutyryl-CoA epimerase: IMCC21906_01386; 3-hydroxyacyl-CoA dehydrogenase / enoyl-CoA hydratase / 3-hydroxybutyryl-CoA epimerase / enoyl-CoA isomerase: IMCC21906_02146.
3-Oxopimeloyl-CoA <=> Glutaryl-CoA. 3-Oxopimeloyl-CoA + CoA <=> Glutaryl-CoA + Acetyl-CoA (R05586, EC 2.3.1.16). Catalysed by acetyl-CoA acyltransferase: IMCC21906_01420, IMCC21906_02145.
Urea <=> HCO3- + Ammonia. Urea + 2 H2O <=> HCO3- + 2 Ammonia (R13420, EC 3.5.1.5). Catalysed by urease subunit alpha: IMCC21906_00193; urease subunit beta: IMCC21906_00194; urease subunit gamma: IMCC21906_00195.
Ammonia <=> L-Glutamine. ATP + L-Glutamate + Ammonia <=> ADP + Orthophosphate + L-Glutamine (R00253, EC 6.3.1.2). Catalysed by glutamine synthetase: IMCC21906_00516, IMCC21906_00832.
Acrylic acid <=> Acrylamide. Acrylic acid + Ammonia <=> Acrylamide + H2O (R05551, EC 3.5.1.4). Catalysed by amidase: IMCC21906_00112.
O-Succinyl-L-homoserine + Hydrogen sulfide <=> L-Homocysteine + Succinate (R01288, EC 2.5.1.-). Catalysed by O-succinylhomoserine sulfhydrylase: IMCC21906_02293.
Hydrogen sulfide <=> Polysulfide. n Hydrogen sulfide + n Quinone <=> Polysulfide + n Hydroquinone (R10152, EC 1.8.5.4). Catalysed by sulfide:quinone oxidoreductase: IMCC21906_00358.
Thiosulfate <=> Sulfite. Thiosulfate + Cyanide ion <=> Sulfite + Thiocyanate (R01931, EC 2.8.1.1). Catalysed by thiosulfate/3-mercaptopyruvate sulfurtransferase: IMCC21906_03085; thiosulfate sulfurtransferase: IMCC21906_02794.
D-Glucose 1-phosphate <=> UDP-glucose. UTP + D-Glucose 1-phosphate <=> Diphosphate + UDP-glucose (R00289, EC 2.7.7.9). Catalysed by UTP--glucose-1-phosphate uridylyltransferase: IMCC21906_00950.
UDP-glucose <=> UDP-glucuronate. UDP-glucose + H2O + 2 NAD+ <=> UDP-glucuronate + 2 NADH + 2 H+ (R00286, EC 1.1.1.22). Catalysed by UDPglucose 6-dehydrogenase: IMCC21906_00138.
O-Phospho-L-serine <=> L-Serine. O-Phospho-L-serine + H2O <=> L-Serine + Orthophosphate (R00582, EC 3.1.3.3). Catalysed by phosphoserine phosphatase: IMCC21906_03098; phosphoserine / homoserine phosphotransferase: IMCC21906_01978.
Ethanol <=> Acetaldehyde. Ethanol + NADP+ <=> Acetaldehyde + NADPH + H+ (R00746, EC 1.1.1.2). Catalysed by alcohol dehydrogenase (NADP+): IMCC21906_00204.
Ethanol <=> Acetaldehyde. Ethanol + NAD+ <=> Acetaldehyde + NADH + H+ (R00754, EC 1.1.1.1). Catalysed by S-(hydroxymethyl)glutathione dehydrogenase / alcohol dehydrogenase: IMCC21906_01885.
D-Fructose 1-phosphate <=> Glycerone phosphate. D-Fructose 1-phosphate <=> Glycerone phosphate + D-Glyceraldehyde (R02568, EC 4.1.2.13). Catalysed by fructose-bisphosphate aldolase, class II: IMCC21906_00768.
beta-D-Glucose <=> beta-D-Glucose 6-phosphate. ATP + beta-D-Glucose <=> ADP + beta-D-Glucose 6-phosphate (R01600, EC 2.7.1.2). Catalysed by glucokinase: IMCC21906_03036.
alpha-D-Glucose <=> alpha-D-Glucose 6-phosphate. ATP + alpha-D-Glucose <=> ADP + alpha-D-Glucose 6-phosphate (R01786, EC 2.7.1.2). Catalysed by glucokinase: IMCC21906_03036.
D-Glucose 1-phosphate <=> alpha-D-Glucose 6-phosphate (R00959, EC 5.4.2.2). Catalysed by phosphomannomutase / phosphoglucomutase: IMCC21906_00289.
Butanal <=> Butanoyl-CoA. Butanal + CoA + NAD+ <=> Butanoyl-CoA + NADH + H+ (R01172, EC 1.2.1.10, 1.2.1.87). Catalysed by acetaldehyde/propanal dehydrogenase: IMCC21906_00396, IMCC21906_02715.
Butanoyl-CoA <=> Crotonoyl-CoA. Butanoyl-CoA + NAD+ <=> Crotonoyl-CoA + NADH + H+ (R01171, EC 1.3.1.44). Catalysed by enoyl-[acyl-carrier protein] reductase / trans-2-enoyl-CoA reductase (NAD+): IMCC21906_01538.
Benzoyl phosphate <=> Benzoate. Benzoyl phosphate + H2O <=> Benzoate + Orthophosphate (R01421, EC 3.6.1.7). Catalysed by acylphosphatase: IMCC21906_01078.
Cholesterol <=> Cholest-4-en-3-one. Cholesterol + Oxygen <=> Cholest-4-en-3-one + Hydrogen peroxide (R01459, EC 1.1.3.6). Catalysed by cholesterol oxidase: IMCC21906_01629.
Delta4-Dafachronic acid <=> (25S)-3-Oxocholest-4-en-26-oyl-CoA. ATP + Delta4-Dafachronic acid + CoA <=> AMP + Diphosphate + (25S)-3-Oxocholest-4-en-26-oyl-CoA (R10770, EC 6.2.1.42). Catalysed by 3-oxocholest-4-en-26-oate---CoA ligase: IMCC21906_02605.
(25R)-3-Oxocholest-4-en-26-oate <=> (25R)-3-Oxocholest-4-en-26-oyl-CoA. (25R)-3-Oxocholest-4-en-26-oate + ATP + CoA <=> (25R)-3-Oxocholest-4-en-26-oyl-CoA + AMP + Diphosphate (R13461, EC 6.2.1.42). Catalysed by 3-oxocholest-4-en-26-oate---CoA ligase: IMCC21906_02605.
D-Glucuronate <=> D-Fructuronate (R01482, EC 5.3.1.12). Catalysed by glucuronate isomerase: IMCC21906_01606.
Pyridoxamine <=> Pyridoxal. Pyridoxamine + H2O + Oxygen <=> Pyridoxal + Ammonia + Hydrogen peroxide (R01710, EC 1.4.3.5). Catalysed by pyridoxamine 5'-phosphate oxidase: IMCC21906_00027.
Pyridoxine <=> Pyridoxal. Pyridoxine + Oxygen <=> Pyridoxal + Hydrogen peroxide (R01711, EC 1.4.3.5). Catalysed by pyridoxamine 5'-phosphate oxidase: IMCC21906_00027.
L-Homoserine <=> O-Phospho-L-homoserine. ATP + L-Homoserine <=> ADP + O-Phospho-L-homoserine (R01771, EC 2.7.1.39). Catalysed by phosphoserine / homoserine phosphotransferase: IMCC21906_01978.
O-Phospho-L-homoserine <=> L-Threonine. O-Phospho-L-homoserine + H2O <=> L-Threonine + Orthophosphate (R01466, EC 4.2.3.1). Catalysed by threonine synthase: IMCC21906_01868.
L-Homoserine <=> L-Aspartate 4-semialdehyde. L-Homoserine + NAD+ <=> L-Aspartate 4-semialdehyde + NADH + H+ (R01773, EC 1.1.1.3). Catalysed by homoserine dehydrogenase: IMCC21906_01867.
L-Homoserine <=> L-Aspartate 4-semialdehyde. L-Homoserine + NADP+ <=> L-Aspartate 4-semialdehyde + NADPH + H+ (R01775, EC 1.1.1.3). Catalysed by homoserine dehydrogenase: IMCC21906_01867.
L-Homoserine <=> O-Succinyl-L-homoserine. Succinyl-CoA + L-Homoserine <=> CoA + O-Succinyl-L-homoserine (R01777, EC 2.3.1.46). Catalysed by homoserine O-acetyltransferase/O-succinyltransferase: IMCC21906_00247.
D-Mannonate <=> D-Fructuronate. D-Mannonate + NAD+ <=> D-Fructuronate + NADH + H+ (R02454, EC 1.1.1.57). Catalysed by fructuronate reductase: IMCC21906_01605.
(4R,7R)-4-Isopropenyl-7-methyl-2-oxo-oxepanone <=> (3R)-6-Hydroxy-3-isopropenyl-heptanoate. (4R,7R)-4-Isopropenyl-7-methyl-2-oxo-oxepanone + H2O <=> (3R)-6-Hydroxy-3-isopropenyl-heptanoate (R06390, EC 3.1.1.83). Catalysed by epsilon-lactone hydrolase: IMCC21906_01685.
epsilon-Caprolactone <=> 6-Hydroxyhexanoic acid. epsilon-Caprolactone + H2O <=> 6-Hydroxyhexanoic acid (R03751, EC 3.1.1.83). Catalysed by epsilon-lactone hydrolase: IMCC21906_01685.
N-Succinyl-LL-2,6-diaminoheptanedioate <=> LL-2,6-Diaminoheptanedioate. N-Succinyl-LL-2,6-diaminoheptanedioate + H2O <=> Succinate + LL-2,6-Diaminoheptanedioate (R02734, EC 3.5.1.18). Catalysed by succinyl-diaminopimelate desuccinylase: IMCC21906_02661.
LL-2,6-Diaminoheptanedioate <=> meso-2,6-Diaminoheptanedioate (R02735, EC 5.1.1.7). Catalysed by diaminopimelate epimerase: IMCC21906_00178.
meso-2,6-Diaminoheptanedioate <=> L-Lysine. meso-2,6-Diaminoheptanedioate <=> L-Lysine + CO2 (R00451, EC 4.1.1.20). Catalysed by diaminopimelate decarboxylase: IMCC21906_00177.
L-Fuculose 1-phosphate <=> (S)-Lactaldehyde + Glycerone phosphate. L-Fuculose 1-phosphate <=> Glycerone phosphate + (S)-Lactaldehyde (R02262, EC 4.1.2.17). Catalysed by L-fuculose-phosphate aldolase: IMCC21906_01499.
7-Methyl-3-oxo-6-octenoyl-CoA <=> 5-Methylhex-4-enoyl-CoA + Acetyl-CoA. 7-Methyl-3-oxo-6-octenoyl-CoA + CoA <=> 5-Methylhex-4-enoyl-CoA + Acetyl-CoA (R08091, EC 2.3.1.16). Catalysed by acetyl-CoA acyltransferase: IMCC21906_01420, IMCC21906_02145.
(2E)-5-Methylhexa-2,4-dienoyl-CoA <=> 3-Hydroxy-5-methylhex-4-enoyl-CoA. (2E)-5-Methylhexa-2,4-dienoyl-CoA + H2O <=> 3-Hydroxy-5-methylhex-4-enoyl-CoA (R08093, EC 4.2.1.17). Catalysed by 3-hydroxyacyl-CoA dehydrogenase / enoyl-CoA hydratase / 3-hydroxybutyryl-CoA epimerase: IMCC21906_01386; 3-hydroxyacyl-CoA dehydrogenase / enoyl-CoA hydratase / 3-hydroxybutyryl-CoA epimerase / enoyl-CoA isomerase: IMCC21906_02146.
3-Hydroxy-5-methylhex-4-enoyl-CoA <=> 5-Methyl-3-oxo-4-hexenoyl-CoA. 3-Hydroxy-5-methylhex-4-enoyl-CoA + NAD+ <=> 5-Methyl-3-oxo-4-hexenoyl-CoA + NADH + H+ (R08094, EC 1.1.1.35). Catalysed by 3-hydroxyacyl-CoA dehydrogenase / enoyl-CoA hydratase / 3-hydroxybutyryl-CoA epimerase: IMCC21906_01386; 3-hydroxyacyl-CoA dehydrogenase / enoyl-CoA hydratase / 3-hydroxybutyryl-CoA epimerase / enoyl-CoA isomerase: IMCC21906_02146.
5-Methyl-3-oxo-4-hexenoyl-CoA <=> 3-Methylcrotonyl-CoA. 5-Methyl-3-oxo-4-hexenoyl-CoA + CoA <=> 3-Methylcrotonyl-CoA + Acetyl-CoA (R08095, EC 2.3.1.16). Catalysed by acetyl-CoA acyltransferase: IMCC21906_01420, IMCC21906_02145.
O-Phospho-L-serine <=> 3-Phosphonooxypyruvate. O-Phospho-L-serine + 2-Oxoglutarate <=> 3-Phosphonooxypyruvate + L-Glutamate (R04173, EC 2.6.1.52). Catalysed by phosphoserine aminotransferase: IMCC21906_02401.
2,3,4,5-Tetrahydrodipicolinate <=> (2S,4S)-4-Hydroxy-2,3,4,5-tetrahydrodipicolinate. 2,3,4,5-Tetrahydrodipicolinate + NAD+ + H2O <=> (2S,4S)-4-Hydroxy-2,3,4,5-tetrahydrodipicolinate + NADH + H+ (R04198, EC 1.17.1.8). Catalysed by 4-hydroxy-tetrahydrodipicolinate reductase: IMCC21906_03135.
2,3,4,5-Tetrahydrodipicolinate <=> (2S,4S)-4-Hydroxy-2,3,4,5-tetrahydrodipicolinate. 2,3,4,5-Tetrahydrodipicolinate + NADP+ + H2O <=> (2S,4S)-4-Hydroxy-2,3,4,5-tetrahydrodipicolinate + NADPH + H+ (R04199, EC 1.17.1.8). Catalysed by 4-hydroxy-tetrahydrodipicolinate reductase: IMCC21906_03135.
Protoanemonin <=> cis-Acetylacrylate. Protoanemonin + H2O <=> cis-Acetylacrylate (R05510, EC 3.1.1.45). Catalysed by carboxymethylenebutenolidase: IMCC21906_00313.
2,3,4,5-Tetrahydrodipicolinate <=> N-Succinyl-2-L-amino-6-oxoheptanedioate. Succinyl-CoA + 2,3,4,5-Tetrahydrodipicolinate + H2O <=> CoA + N-Succinyl-2-L-amino-6-oxoheptanedioate (R04365, EC 2.3.1.117). Catalysed by 2,3,4,5-tetrahydropyridine-2,6-dicarboxylate N-succinyltransferase: IMCC21906_02649.
N-Succinyl-LL-2,6-diaminoheptanedioate <=> N-Succinyl-2-L-amino-6-oxoheptanedioate. N-Succinyl-LL-2,6-diaminoheptanedioate + 2-Oxoglutarate <=> N-Succinyl-2-L-amino-6-oxoheptanedioate + L-Glutamate (R04475, EC 2.6.1.17). Catalysed by acetylornithine/N-succinyldiaminopimelate aminotransferase: IMCC21906_01149; N-succinyldiaminopimelate aminotransferase: IMCC21906_02646.
cis-4-Carboxymethylenebut-2-en-4-olide <=> 2-Maleylacetate. cis-4-Carboxymethylenebut-2-en-4-olide + H2O <=> 2-Maleylacetate (R03893, EC 3.1.1.45). Catalysed by carboxymethylenebutenolidase: IMCC21906_00313.
1,2-Dichloroethane <=> 2-Chloroethanol. 1,2-Dichloroethane + H2O <=> 2-Chloroethanol + Hydrochloric acid (R05284, EC 3.8.1.5). Catalysed by haloalkane dehalogenase: IMCC21906_01090.
Chloroacetaldehyde <=> Chloroacetic acid. Chloroacetaldehyde + NAD+ + H2O <=> Chloroacetic acid + NADH + H+ (R05286, EC 1.2.1.3). Catalysed by aldehyde dehydrogenase (NAD+): IMCC21906_02563.
trans-1,3-Dichloropropene <=> trans-3-Chloro-2-propene-1-ol. trans-1,3-Dichloropropene + H2O <=> trans-3-Chloro-2-propene-1-ol + Hydrochloric acid (R05367, EC 3.8.1.5). Catalysed by haloalkane dehalogenase: IMCC21906_01090.
trans-3-Chloro-2-propene-1-ol <=> trans-3-Chloroallyl aldehyde. trans-3-Chloro-2-propene-1-ol + NAD+ <=> trans-3-Chloroallyl aldehyde + NADH + H+ (R05233, EC 1.1.1.1). Catalysed by S-(hydroxymethyl)glutathione dehydrogenase / alcohol dehydrogenase: IMCC21906_01885.
trans-3-Chloroallyl aldehyde <=> trans-3-Chloroacrylic acid. trans-3-Chloroallyl aldehyde + H2O <=> trans-3-Chloroacrylic acid + 2 H+ (R05237, EC 1.2.1.3). Catalysed by aldehyde dehydrogenase (NAD+): IMCC21906_02563.
cis-1,3-Dichloropropene <=> cis-3-Chloro-2-propene-1-ol. cis-1,3-Dichloropropene + H2O <=> cis-3-Chloro-2-propene-1-ol + Hydrochloric acid (R05368, EC 3.8.1.5). Catalysed by haloalkane dehalogenase: IMCC21906_01090.
cis-3-Chloro-2-propene-1-ol <=> cis-3-Chloroallyl aldehyde. cis-3-Chloro-2-propene-1-ol + NAD+ <=> cis-3-Chloroallyl aldehyde + NADH + H+ (R05234, EC 1.1.1.1). Catalysed by S-(hydroxymethyl)glutathione dehydrogenase / alcohol dehydrogenase: IMCC21906_01885.
cis-3-Chloroallyl aldehyde <=> cis-3-Chloroacrylic acid. cis-3-Chloroallyl aldehyde + H2O <=> cis-3-Chloroacrylic acid + 2 H+ (R05238, EC 1.2.1.3). Catalysed by aldehyde dehydrogenase (NAD+): IMCC21906_02563.
1,3,4,6-Tetrachloro-1,4-cyclohexadiene <=> 2,4,5-Trichloro-2,5-cyclohexadiene-1-ol. 1,3,4,6-Tetrachloro-1,4-cyclohexadiene + H2O <=> 2,4,5-Trichloro-2,5-cyclohexadiene-1-ol + Hydrochloric acid (R05369, EC 3.8.1.5). Catalysed by haloalkane dehalogenase: IMCC21906_01090.
2,4,5-Trichloro-2,5-cyclohexadiene-1-ol <=> 2,5-Dichloro-2,5-cyclohexadiene-1,4-diol. 2,4,5-Trichloro-2,5-cyclohexadiene-1-ol + H2O <=> 2,5-Dichloro-2,5-cyclohexadiene-1,4-diol + Hydrochloric acid (R05370, EC 3.8.1.5). Catalysed by haloalkane dehalogenase: IMCC21906_01090.
2-Hydroxy-6-oxoocta-2,4,7-trienoate <=> 2-Hydroxy-2,4-pentadienoate + Acrylic acid. 2-Hydroxy-6-oxoocta-2,4,7-trienoate + H2O <=> 2-Hydroxy-2,4-pentadienoate + Acrylic acid (R05362, EC 3.7.1.9). Catalysed by 2-hydroxymuconate-semialdehyde hydrolase: IMCC21906_00397, IMCC21906_02716.
Benzoylacetyl-CoA <=> Benzoyl-CoA. Benzoylacetyl-CoA + CoA <=> Benzoyl-CoA + Acetyl-CoA (R05506, EC 2.3.1.16). Catalysed by acetyl-CoA acyltransferase: IMCC21906_01420, IMCC21906_02145.
Phenylpropanoate <=> cis-3-(Carboxy-ethyl)-3,5-cyclo-hexadiene-1,2-diol. Phenylpropanoate + Oxygen + NADH + H+ <=> cis-3-(Carboxy-ethyl)-3,5-cyclo-hexadiene-1,2-diol + NAD+ (R06782, EC 1.14.12.19). Catalysed by 3-phenylpropionate/trans-cinnamate dioxygenase ferredoxin reductase component: IMCC21906_01684.
cis-2-Chloro-4-carboxymethylenebut-2-en-1,4-olide <=> 2-Chloromaleylacetate. cis-2-Chloro-4-carboxymethylenebut-2-en-1,4-olide + H2O <=> 2-Chloromaleylacetate (R05511, EC 3.1.1.45). Catalysed by carboxymethylenebutenolidase: IMCC21906_00313.
trans-4-Carboxymethylenebut-2-en-4-olide <=> 2-Maleylacetate. trans-4-Carboxymethylenebut-2-en-4-olide + H2O <=> 2-Maleylacetate (R06838, EC 3.1.1.45). Catalysed by carboxymethylenebutenolidase: IMCC21906_00313.
Urea-1-carboxylate <=> CO2. Urea-1-carboxylate + H2O <=> 2 CO2 + 2 Ammonia (R00005, EC 3.5.1.54). Catalysed by allophanate hydrolase: IMCC21906_01595.
D-Mannonate <=> 2-Dehydro-3-deoxy-D-gluconate. D-Mannonate <=> 2-Dehydro-3-deoxy-D-gluconate + H2O (R05606, EC 4.2.1.8). Catalysed by mannonate dehydratase: IMCC21906_01607.
(4S,7R)-4-Isopropenyl-7-methyl-2-oxo-oxepanone <=> (3S)-6-Hydroxy-3-isopropenyl-heptanoate. (4S,7R)-4-Isopropenyl-7-methyl-2-oxo-oxepanone + H2O <=> (3S)-6-Hydroxy-3-isopropenyl-heptanoate (R06392, EC 3.1.1.83). Catalysed by epsilon-lactone hydrolase: IMCC21906_01685.
2,5-Dichloro-carboxymethylenebut-2-en-4-olide <=> 2,5-Dichloro-4-oxohex-2-enedioate. 2,5-Dichloro-carboxymethylenebut-2-en-4-olide + H2O <=> 2,5-Dichloro-4-oxohex-2-enedioate (R06835, EC 3.1.1.45). Catalysed by carboxymethylenebutenolidase: IMCC21906_00313.
1-Hydroxymethylnaphthalene <=> 1-Naphthaldehyde. 1-Hydroxymethylnaphthalene + NAD+ <=> 1-Naphthaldehyde + NADH + H+ (R06917, EC 1.1.1.1). Catalysed by S-(hydroxymethyl)glutathione dehydrogenase / alcohol dehydrogenase: IMCC21906_01885.
(2-Naphthyl)methanol <=> 2-Naphthaldehyde. (2-Naphthyl)methanol + NAD+ <=> 2-Naphthaldehyde + NADH + H+ (R06927, EC 1.1.1.1). Catalysed by S-(hydroxymethyl)glutathione dehydrogenase / alcohol dehydrogenase: IMCC21906_01885.
2-Phenylacetamide <=> Phenylacetic acid. 2-Phenylacetamide + H2O <=> Phenylacetic acid + Ammonia (R02540, EC 3.5.1.4). Catalysed by amidase: IMCC21906_00112.
Phenylacetonitrile <=> Phenylacetic acid. Phenylacetonitrile + 2 H2O <=> Phenylacetic acid + Ammonia (R07855, EC 3.5.5.1). Catalysed by nitrilase: IMCC21906_01262.
beta-1,2,3,4,5,6-Hexachlorocyclohexane <=> beta-2,3,4,5,6-Pentachlorocyclohexanol. beta-1,2,3,4,5,6-Hexachlorocyclohexane + H2O <=> beta-2,3,4,5,6-Pentachlorocyclohexanol + Hydrochloric acid (R07669, EC 3.8.1.5). Catalysed by haloalkane dehalogenase: IMCC21906_01090.
beta-2,3,4,5,6-Pentachlorocyclohexanol <=> beta-2,3,5,6-Tetrachloro-1,4-cyclohexanediol. beta-2,3,4,5,6-Pentachlorocyclohexanol + H2O <=> beta-2,3,5,6-Tetrachloro-1,4-cyclohexanediol + Hydrochloric acid (R07670, EC 3.8.1.5). Catalysed by haloalkane dehalogenase: IMCC21906_01090.
Benzonitrile <=> Benzoate. Benzonitrile + 2 H2O <=> Benzoate + Ammonia (R05591, EC 3.5.5.1). Catalysed by nitrilase: IMCC21906_01262.
Benzamide <=> Benzoate. Benzamide + H2O <=> Benzoate + Ammonia (R05590, EC 3.5.1.4). Catalysed by amidase: IMCC21906_00112.
Links (R)-(+)-Citronellal and Citronellate. (R)-(+)-Citronellal + NAD+ + H2O <=> Citronellate + NADH + H+ (R08087, EC 1.2.1.-). Catalysed by citronellol/citronellal dehydrogenase: IMCC21906_00045, IMCC21906_02695.
Links (S)-(-)-Citronellal and Citronellate. (S)-(-)-Citronellal + NAD+ + H2O <=> Citronellate + NADH + H+ (R08096, EC 1.2.1.-). Catalysed by citronellol/citronellal dehydrogenase: IMCC21906_00045, IMCC21906_02695.
2-Fluorobenzoate <=> 2-Fluorocyclohexadiene-cis,cis-1,2-diol-1-carboxylate. 2-Fluorobenzoate + NADH + H+ + Oxygen <=> 2-Fluorocyclohexadiene-cis,cis-1,2-diol-1-carboxylate + NAD+ (R08100, EC 1.14.12.10). Catalysed by benzoate/toluate 1,2-dioxygenase subunit alpha: IMCC21906_00399; benzoate/toluate 1,2-dioxygenase subunit beta: IMCC21906_00398.
2-Fluorobenzoate <=> 6-Fluorocyclohexadiene-cis,cis-1,2-diol-1-carboxylate. 2-Fluorobenzoate + NADH + H+ + Oxygen <=> 6-Fluorocyclohexadiene-cis,cis-1,2-diol-1-carboxylate + NAD+ (R08101, EC 1.14.12.10). Catalysed by benzoate/toluate 1,2-dioxygenase subunit alpha: IMCC21906_00399; benzoate/toluate 1,2-dioxygenase subunit beta: IMCC21906_00398.
5-Fluoromuconolactone <=> 2-Maleylacetate. 5-Fluoromuconolactone + H2O <=> 2-Maleylacetate + Hydrofluoric acid (R08120, EC 3.1.1.45). Catalysed by carboxymethylenebutenolidase: IMCC21906_00313.
4-Fluoromuconolactone <=> 2-Maleylacetate. 4-Fluoromuconolactone + H2O <=> 2-Maleylacetate + Hydrofluoric acid (R08121, EC 3.1.1.45). Catalysed by carboxymethylenebutenolidase: IMCC21906_00313.
3-Fluorobenzoate <=> 3-Fluorocyclohexadiene-cis,cis-1,2-diol-1-carboxylate. 3-Fluorobenzoate + NADH + Oxygen + H+ <=> 3-Fluorocyclohexadiene-cis,cis-1,2-diol-1-carboxylate + NAD+ (R08108, EC 1.14.12.10). Catalysed by benzoate/toluate 1,2-dioxygenase subunit alpha: IMCC21906_00399; benzoate/toluate 1,2-dioxygenase subunit beta: IMCC21906_00398.
3-Fluorobenzoate <=> 5-Fluorocyclohexadiene-cis,cis-1,2-diol-1-carboxylate. 3-Fluorobenzoate + NADH + H+ + Oxygen <=> 5-Fluorocyclohexadiene-cis,cis-1,2-diol-1-carboxylate + NAD+ (R08109, EC 1.14.12.10). Catalysed by benzoate/toluate 1,2-dioxygenase subunit alpha: IMCC21906_00399; benzoate/toluate 1,2-dioxygenase subunit beta: IMCC21906_00398.
4-Fluorobenzoate <=> 4-Fluorocyclohexadiene-cis,cis-1,2-diol-1-carboxylate. 4-Fluorobenzoate + NADH + H+ + Oxygen <=> 4-Fluorocyclohexadiene-cis,cis-1,2-diol-1-carboxylate + NAD+ (R08110, EC 1.14.12.10). Catalysed by benzoate/toluate 1,2-dioxygenase subunit alpha: IMCC21906_00399; benzoate/toluate 1,2-dioxygenase subunit beta: IMCC21906_00398.
2,3,5-Trichlorodienelactone <=> 2,3,5-Trichloromaleylacetate. 2,3,5-Trichlorodienelactone + H2O <=> 2,3,5-Trichloromaleylacetate (R09136, EC 3.1.1.45). Catalysed by carboxymethylenebutenolidase: IMCC21906_00313.
3-Chloro-2-methyldienelactone <=> 3-Chloro-2-methylmaleylacetate. 3-Chloro-2-methyldienelactone + H2O <=> 3-Chloro-2-methylmaleylacetate (R09220, EC 3.1.1.45). Catalysed by carboxymethylenebutenolidase: IMCC21906_00313.
2-Chloro-5-methyl-cis-dienelactone <=> 2-Chloro-5-methylmaleylacetate. 2-Chloro-5-methyl-cis-dienelactone + H2O <=> 2-Chloro-5-methylmaleylacetate (R09222, EC 3.1.1.45). Catalysed by carboxymethylenebutenolidase: IMCC21906_00313.
5-Androstene-3,17-dione <=> Androstenedione (R09955, EC 5.3.3.1). Catalysed by steroid Delta-isomerase: IMCC21906_02012.
Links beta-Citronellol and (R)-(+)-Citronellal. beta-Citronellol + NAD+ <=> (R)-(+)-Citronellal + NADH + H+ (R10125, EC 1.1.1.-). Catalysed by citronellol/citronellal dehydrogenase: IMCC21906_00045, IMCC21906_02695.
Links (-)-Citronellol and (S)-(-)-Citronellal. (-)-Citronellol + NAD+ <=> (S)-(-)-Citronellal + NADH + H+ (R10126, EC 1.1.1.-). Catalysed by citronellol/citronellal dehydrogenase: IMCC21906_00045, IMCC21906_02695.
3,24-Dioxocholest-4-en-26-oyl-CoA <=> 3-Oxochol-4-en-24-oyl-CoA. 3,24-Dioxocholest-4-en-26-oyl-CoA + CoA <=> 3-Oxochol-4-en-24-oyl-CoA + Propanoyl-CoA (R13467, EC 2.3.1.16). Catalysed by acetyl-CoA acyltransferase: IMCC21906_01420, IMCC21906_02145.
3,22-Dioxochol-4-en-24-oyl-CoA <=> 3-Oxopregnene-20-carboxyl-CoA. 3,22-Dioxochol-4-en-24-oyl-CoA + CoA <=> 3-Oxopregnene-20-carboxyl-CoA + Acetyl-CoA (R13471, EC 2.3.1.16). Catalysed by acetyl-CoA acyltransferase: IMCC21906_01420, IMCC21906_02145.
3-[(3aS,4S,5R,7aS)-5-Hydroxy-7a-methyl-1-oxooctahydro-1H-inden-4-yl]-3-oxopropanoyl-CoA <=> (3aS,4S,5R,7aS)-5-Hydroxy-7a-methyl-1-oxooctahydro-1H-indene-4-carboxyl-CoA + Acetyl-CoA. 3-[(3aS,4S,5R,7aS)-5-Hydroxy-7a-methyl-1-oxooctahydro-1H-inden-4-yl]-3-oxopropanoyl-CoA + CoA <=> (3aS,4S,5R,7aS)-5-Hydroxy-7a-methyl-1-oxooctahydro-1H-indene-4-carboxyl-CoA + Acetyl-CoA (R13479, EC 2.3.1.16). Catalysed by acetyl-CoA acyltransferase: IMCC21906_01420, IMCC21906_02145.
9-Carboxy-6-methyl-3,7-dioxononanoyl-CoA <=> 7-Carboxy-4-methyl-5-oxoheptanoyl-CoA. 9-Carboxy-6-methyl-3,7-dioxononanoyl-CoA + CoA <=> 7-Carboxy-4-methyl-5-oxoheptanoyl-CoA + Acetyl-CoA (R13483, EC 2.3.1.16). Catalysed by acetyl-CoA acyltransferase: IMCC21906_01420, IMCC21906_02145.
Guanidine <=> Carboxyguanidine. ATP + Guanidine + HCO3- <=> ADP + Orthophosphate + Carboxyguanidine (R13626, EC 6.3.4.26). Catalysed by urea/guanidine carboxylase: IMCC21906_01594.

[Other genes on the map]
IMCC21906_00975: ferredoxin [K04755]
IMCC21906_00979: ferredoxin [K04755]
IMCC21906_01683: ferredoxin [K04755]
IMCC21906_02561: ferredoxin [K04755]

[Modules complete in this genome]
Ectoine biosynthesis, aspartate => ectoine (M00033)
Pentose phosphate pathway, non-oxidative phase, fructose-6P => ribose-5P (M00007)
Entner-Doudoroff pathway, glucose-6P => glyceraldehyde-3P + pyruvate (M00008)
Assimilatory sulfate reduction, sulfate => H2S (M00176)
